Glycosylphosphatidylinositol (GPI)-anchor biosynthesis in Mus musculus
Subsystem of 1752-0509-4-140-s5 (pvilaca/metabolicmodels), a genome-scale metabolic model of Mus musculus. It holds 36 reactions and 23 genes.

reaction | equation | compartment | EC | gene rule | PMID
GPIMTer_L: GlcN-acylPI mannosyltransferase, endoplasmic reticulum | 0.1 Dolichyl phosphate D-mannose, human liver homolog + Glucosaminyl-acylphosphatidylinositol → 0.1 Dolichol phosphate, human liver homolog + H+ + Mannosyl-glucosaminyl-acylphosphatidylinositiol (H2) | endoplasmic reticulum | - | (Pigm) and (Pigx) | -
H2ETer: H2 phosphoethanolaminyl transferase, endoplasmic reticulum | Mannosyl-glucosaminyl-acylphosphatidylinositiol (H2) + Phosphatidylethanolamine (homo sapiens) → Diacylglycerol (homo sapiens) + Phosphoethanolaminyl-mannosyl-glucosylaminyl-acylphosphatidylinositol (H5) | endoplasmic reticulum | - | (Pign) or (Pign) | -
H5MTer_L: H5 mannosyltransferase, endoplasmic reticulum | 0.1 Dolichyl phosphate D-mannose, human liver homolog + Phosphoethanolaminyl-mannosyl-glucosylaminyl-acylphosphatidylinositol (H5) → 0.1 Dolichol phosphate, human liver homolog + H+ + (mannosyl),(phosphoethanolaminyl)-mannosyl-glucosylaminyl-acylphosphatidylinositol (B) | endoplasmic reticulum | - | Pigv | -
BMTer_L: B mannosyltransferase, endoplasmic reticulum | 0.1 Dolichyl phosphate D-mannose, human liver homolog + (mannosyl),(phosphoethanolaminyl)-mannosyl-glucosylaminyl-acylphosphatidylinositol (B) → 0.1 Dolichol phosphate, human liver homolog + H+ + (dimannosyl),(phosphoethanolaminyl)-mannosyl-glucosylaminyl-acylphosphatidylinositol (H6) | endoplasmic reticulum | - | Pigb | -
H6ET3er: H6 phosphoethanolaminyl transferase, endoplasmic reticulum | (dimannosyl),(phosphoethanolaminyl)-mannosyl-glucosylaminyl-acylphosphatidylinositol (H6) + Phosphatidylethanolamine (homo sapiens) → Diacylglycerol (homo sapiens) + (phosphoethanolaminyl-dimannosyl),(phosphoethanolaminyl)-mannosyl-glucosaminyl-acylphosphatidylinositol (H7) | endoplasmic reticulum | - | (Pigo) and (Pigf) or (Pigo) and (Pigf) or (Pigf) and (Pigo) or (Pigo) and (Pigf) | -
H7'TAer | (phosphoethanolaminyl-dimannosyl),(phosphoethanolaminyl)-mannosyl-glucosaminyl-acylphosphatidylinositol (H7) + Glycophosphatidylinositol (GPI)-anchored protein precursor → (phosphoethanolaminyl-dimannosyl),(phosphoethanolaminyl)-mannosyl-glucosaminyl-acylphosphatidylinositol + Glycophosphatidylinositol (GPI) signal sequence (C-terminal peptide) | endoplasmic reticulum | - | (Pigk) and (Gpaa1) and (Pigu) and (Pigs) and (Pigt) | -
GPIDA2er: Glycophosphatidylinositol (GPI) deacylase, endoplasmic reticulum | (phosphoethanolaminyl-dimannosyl),(phosphoethanolaminyl)-mannosyl-glucosaminyl-acylphosphatidylinositol + H2O → Deacylated-(phosphoethanolaminyl-dimannosyl),(phosphoethanolaminyl)-mannosyl-glucosaminyl-acylphosphatidylinositol + H+ + Hexadecanoate (n-C16:0) | endoplasmic reticulum | - | Pgap1 | -
H7ET2er: H7 phosphoethanolaminyl transferase, endoplasmic reticulum | (phosphoethanolaminyl-dimannosyl),(phosphoethanolaminyl)-mannosyl-glucosaminyl-acylphosphatidylinositol (H7) + Phosphatidylethanolamine (homo sapiens) → Diacylglycerol (homo sapiens) + Glycophosphatidylinositol (GPI) anchor precursor (3-(phosphoethanolaminyl-mannosyl)-glucosaminyl-acylphosphatidylinositol) (H8) | endoplasmic reticulum | - | (Pigf) and (Pigg) or (Pigf) and (Pigg) | -
H8MTer_L: H8 mannosyltransferase, endoplasmic reticulum | 0.1 Dolichyl phosphate D-mannose, human liver homolog + Glycophosphatidylinositol (GPI) anchor precursor (3-(phosphoethanolaminyl-mannosyl)-glucosaminyl-acylphosphatidylinositol) (H8) → 0.1 Dolichol phosphate, human liver homolog + H+ + m(em)3gacpail_hs(r) | endoplasmic reticulum | - | Pigz | -
M4ATAer: M4A transamidase, endoplasmic reticulum | m(em)3gacpail_hs(r) + Glycophosphatidylinositol (GPI)-anchored protein precursor → Glycophosphatidylinositol (GPI) signal sequence (C-terminal peptide) + m(em)3gacpail_prot_hs(r) | endoplasmic reticulum | - | (Pigk) and (Gpaa1) and (Pigu) and (Pigs) | -
H8MTer_U: H8 mannosyltransferase, endoplasmic reticulum | 0.1 Dolichyl phosphate D-mannose, human uterine homolog + Glycophosphatidylinositol (GPI) anchor precursor (3-(phosphoethanolaminyl-mannosyl)-glucosaminyl-acylphosphatidylinositol) (H8) → 0.1 Dolichol phosphate, human uterine homolog + H+ + m(em)3gacpail_hs(r) | endoplasmic reticulum | - | Pigz | -
H8TAer: H8 transamidase, endoplasmic reticulum | Glycophosphatidylinositol (GPI) anchor precursor (3-(phosphoethanolaminyl-mannosyl)-glucosaminyl-acylphosphatidylinositol) (H8) + Glycophosphatidylinositol (GPI)-anchored protein precursor → Glycophosphatidylinositol (GPI)-anchored protein + Glycophosphatidylinositol (GPI) signal sequence (C-terminal peptide) | endoplasmic reticulum | - | (Pigk) and (Gpaa1) and (Pigu) and (Pigs) and (Pigt) | -
GPIDAer: Glycophosphatidylinositol (GPI) deacylase, endoplasmic reticulum | Glycophosphatidylinositol (GPI)-anchored protein + H2O → Deacylated-glycophosphatidylinositol (GPI)-anchored protein + H+ + Hexadecanoate (n-C16:0) | endoplasmic reticulum | - | Pgap1 | -
H7MTer_L: H7 mannosyltransferase, endoplasmic reticulum | 0.1 Dolichyl phosphate D-mannose, human liver homolog + (phosphoethanolaminyl-dimannosyl),(phosphoethanolaminyl)-mannosyl-glucosaminyl-acylphosphatidylinositol (H7) → 0.1 Dolichol phosphate, human liver homolog + H+ + ({[(mannosyl),(phosphoethanolaminyl)]-dimannosyl},{phosphoethanolaminyl})-mannosyl-glucosaminyl-acylphosphatidylinositol (M4B) | endoplasmic reticulum | - | Pigz | -
M4BET2er: M4B phosphoethanolaminyl transferase, endoplasmic reticulum | ({[(mannosyl),(phosphoethanolaminyl)]-dimannosyl},{phosphoethanolaminyl})-mannosyl-glucosaminyl-acylphosphatidylinositol (M4B) + Phosphatidylethanolamine (homo sapiens) → Diacylglycerol (homo sapiens) + m(em)3gacpail_hs(r) | endoplasmic reticulum | - | (Pigf) and (Pigg) or (Pigf) and (Pigg) | -
M4BTAer: M4B transamidase, endoplasmic reticulum | ({[(mannosyl),(phosphoethanolaminyl)]-dimannosyl},{phosphoethanolaminyl})-mannosyl-glucosaminyl-acylphosphatidylinositol (M4B) + Glycophosphatidylinositol (GPI)-anchored protein precursor → Glycophosphatidylinositol (GPI) signal sequence (C-terminal peptide) + ({[(mannosyl),(phosphoethanolaminyl)]-dimannosyl},{phosphoethanolaminyl})-mannosyl-glucosaminyl-acylphosphatidylinositol-Protein (M4B) | endoplasmic reticulum | - | (Pigk) and (Pigu) and (Gpaa1) and (Pigs) and (Pigt) | -
H7MTer_U: H7 mannosyltransferase, endoplasmic reticulum | 0.1 Dolichyl phosphate D-mannose, human uterine homolog + (phosphoethanolaminyl-dimannosyl),(phosphoethanolaminyl)-mannosyl-glucosaminyl-acylphosphatidylinositol (H7) → 0.1 Dolichol phosphate, human uterine homolog + H+ + ({[(mannosyl),(phosphoethanolaminyl)]-dimannosyl},{phosphoethanolaminyl})-mannosyl-glucosaminyl-acylphosphatidylinositol (M4B) | endoplasmic reticulum | - | Pigz | -
H6MTer_L: H6 mannosyltransferase, endoplasmic reticulum | 0.1 Dolichyl phosphate D-mannose, human liver homolog + (dimannosyl),(phosphoethanolaminyl)-mannosyl-glucosylaminyl-acylphosphatidylinositol (H6) → 0.1 Dolichol phosphate, human liver homolog + H+ + (trimannosyl),(phosphoethanolaminyl)-mannosyl-glucosaminyl-acylphosphatidylinositol (M4C) | endoplasmic reticulum | - | Pigz | -
M4CET3er: M4C phosphoethanolaminyl transferase, endoplasmic reticulum | (trimannosyl),(phosphoethanolaminyl)-mannosyl-glucosaminyl-acylphosphatidylinositol (M4C) + Phosphatidylethanolamine (homo sapiens) → Diacylglycerol (homo sapiens) + ({[(mannosyl),(phosphoethanolaminyl)]-dimannosyl},{phosphoethanolaminyl})-mannosyl-glucosaminyl-acylphosphatidylinositol (M4B) | endoplasmic reticulum | - | (Pigo) and (Pigf) or (Pigf) and (Pigo) or (Pigo) and (Pigf) or (Pigo) and (Pigf) | -
H6MTer_U: H6 mannosyltransferase, endoplasmic reticulum | 0.1 Dolichyl phosphate D-mannose, human uterine homolog + (dimannosyl),(phosphoethanolaminyl)-mannosyl-glucosylaminyl-acylphosphatidylinositol (H6) → 0.1 Dolichol phosphate, human uterine homolog + H+ + (trimannosyl),(phosphoethanolaminyl)-mannosyl-glucosaminyl-acylphosphatidylinositol (M4C) | endoplasmic reticulum | - | Pigz | -
BMTer_U: B mannosyltransferase, endoplasmic reticulum | 0.1 Dolichyl phosphate D-mannose, human uterine homolog + (mannosyl),(phosphoethanolaminyl)-mannosyl-glucosylaminyl-acylphosphatidylinositol (B) → 0.1 Dolichol phosphate, human uterine homolog + H+ + (dimannosyl),(phosphoethanolaminyl)-mannosyl-glucosylaminyl-acylphosphatidylinositol (H6) | endoplasmic reticulum | - | Pigb | -
H5MTer_U: H5 mannosyltransferase, endoplasmic reticulum | 0.1 Dolichyl phosphate D-mannose, human uterine homolog + Phosphoethanolaminyl-mannosyl-glucosylaminyl-acylphosphatidylinositol (H5) → 0.1 Dolichol phosphate, human uterine homolog + H+ + (mannosyl),(phosphoethanolaminyl)-mannosyl-glucosylaminyl-acylphosphatidylinositol (B) | endoplasmic reticulum | - | Pigv | -
H2MTer_L: H2 mannosyltransferase, endoplasmic reticulum | 0.1 Dolichyl phosphate D-mannose, human liver homolog + Mannosyl-glucosaminyl-acylphosphatidylinositiol (H2) → 0.1 Dolichol phosphate, human liver homolog + H+ + Dimannosyl-glucosaminyl-acylphosphatidylinositol (H3) | endoplasmic reticulum | - | Pigv | -
H3ETer: H3 phosphoethanolaminyl transferase, endoplasmic reticulum | Dimannosyl-glucosaminyl-acylphosphatidylinositol (H3) + Phosphatidylethanolamine (homo sapiens) → Diacylglycerol (homo sapiens) + (mannosyl),(phosphoethanolaminyl)-mannosyl-glucosylaminyl-acylphosphatidylinositol (B) | endoplasmic reticulum | - | (Pign) or (Pign) | -
H3MTer_L: H3 mannosyltransferase, endoplasmic reticulum | 0.1 Dolichyl phosphate D-mannose, human liver homolog + Dimannosyl-glucosaminyl-acylphosphatidylinositol (H3) → 0.1 Dolichol phosphate, human liver homolog + H+ + Trimannosyl-glucosaminyl-acylphosphatidylinositol (H4) | endoplasmic reticulum | - | Pigb | -
H4ET3er: H4 phosphoethanolaminyl transferase, endoplasmic reticulum | Trimannosyl-glucosaminyl-acylphosphatidylinositol (H4) + Phosphatidylethanolamine (homo sapiens) → Diacylglycerol (homo sapiens) + Phosphoethanolaminyl-trimannosyl-glucosaminyl-acylphosphatidylinositol (H6') | endoplasmic reticulum | - | (Pigo) and (Pigf) or (Pigo) and (Pigf) or (Pigf) and (Pigo) or (Pigo) and (Pigf) | -
H6'ET2er | Phosphoethanolaminyl-trimannosyl-glucosaminyl-acylphosphatidylinositol (H6') + Phosphatidylethanolamine (homo sapiens) → Diacylglycerol (homo sapiens) + (phosphoethanolaminyl-mannosyl),(phosphoethanolaminyl)-dimannosyl-glucosaminyl-acylphosphatidylinositol (H7') | endoplasmic reticulum | - | (Pigf) and (Pigg) or (Pigf) and (Pigg) | -
H7'ETer | (phosphoethanolaminyl-mannosyl),(phosphoethanolaminyl)-dimannosyl-glucosaminyl-acylphosphatidylinositol (H7') + Phosphatidylethanolamine (homo sapiens) → Diacylglycerol (homo sapiens) + Glycophosphatidylinositol (GPI) anchor precursor (3-(phosphoethanolaminyl-mannosyl)-glucosaminyl-acylphosphatidylinositol) (H8) | endoplasmic reticulum | - | (Pign) or (Pign) | -
H6'ETer | Phosphoethanolaminyl-trimannosyl-glucosaminyl-acylphosphatidylinositol (H6') + Phosphatidylethanolamine (homo sapiens) → Diacylglycerol (homo sapiens) + (phosphoethanolaminyl-dimannosyl),(phosphoethanolaminyl)-mannosyl-glucosaminyl-acylphosphatidylinositol (H7) | endoplasmic reticulum | - | (Pign) or (Pign) | -
H4ETer: H4 phosphoethanolaminyl transferase, endoplasmic reticulum | Trimannosyl-glucosaminyl-acylphosphatidylinositol (H4) + Phosphatidylethanolamine (homo sapiens) → Diacylglycerol (homo sapiens) + (dimannosyl),(phosphoethanolaminyl)-mannosyl-glucosylaminyl-acylphosphatidylinositol (H6) | endoplasmic reticulum | - | (Pign) or (Pign) | -
H3MTer_U: H3 mannosyltransferase, endoplasmic reticulum | 0.1 Dolichyl phosphate D-mannose, human uterine homolog + Dimannosyl-glucosaminyl-acylphosphatidylinositol (H3) → 0.1 Dolichol phosphate, human uterine homolog + H+ + Trimannosyl-glucosaminyl-acylphosphatidylinositol (H4) | endoplasmic reticulum | - | Pigb | -
H2MTer_U: H2 mannosyltransferase, endoplasmic reticulum | 0.1 Dolichyl phosphate D-mannose, human uterine homolog + Mannosyl-glucosaminyl-acylphosphatidylinositiol (H2) → 0.1 Dolichol phosphate, human uterine homolog + H+ + Dimannosyl-glucosaminyl-acylphosphatidylinositol (H3) | endoplasmic reticulum | - | Pigv | -
GPIMTer_U: GlcN-acylPI mannosyltransferase, endoplasmic reticulum | 0.1 Dolichyl phosphate D-mannose, human uterine homolog + Glucosaminyl-acylphosphatidylinositol → 0.1 Dolichol phosphate, human uterine homolog + H+ + Mannosyl-glucosaminyl-acylphosphatidylinositiol (H2) | endoplasmic reticulum | - | (Pigm) and (Pigx) | -
PIACGT: Phosphatidylinositol N-acetylglucosaminyltransferase | Phosphatidylinositol (homo sapiens) + UDP-N-acetyl-D-glucosamine → N-Acetyl-D-glucosaminylphosphatidylinositol + H+ + UDP C9H11N2O12P2 | cytosol | - | (Pigc) and (Pigp) and (Pigh) and (Piga) and (Pigq) and (Dpm2) or (Pigc) and (Pigp) and (Pigq) and (Piga) and (Pigh) and (Dpm2) or (Pigc) and (Pigq) and (Pigp) and (Piga) and (Pigh) and (Dpm2) or (Pigp) and (Piga) and (Pigh) and (Pigq) and (Dpm2) and (Pigc) or (Pigc) and (Pigp) and (Pigq) and (Piga) and (Pigh) and (Dpm2) or (Pigp) and (Pigq) and (Piga) and (Pigh) and (Dpm2) and (Pigc) or (Pigq) and (Pigp) and (Piga) and (Pigh) and (Pigc) and (Dpm2) or (Pigc) and (Pigp) and (Pigq) and (Piga) and (Pigh) and (Dpm2) or (Pigc) and (Pigq) and (Pigp) and (Piga) and (Pigh) and (Dpm2) or (Pigc) and (Pigp) and (Piga) and (Pigh) and (Pigq) and (Dpm2) or (Pigp) and (Pigh) and (Pigq) and (Piga) and (Pigc) and (Dpm2) or (Pigp) and (Pigq) and (Pigh) and (Piga) and (Dpm2) and (Pigc) or (Pigq) and (Pigp) and (Piga) and (Pigh) and (Dpm2) and (Pigc) or (Pigc) and (Pigp) and (Piga) and (Pigh) and (Pigq) and (Dpm2) or (Pigc) and (Pigp) and (Piga) and (Pigh) and (Pigq) and (Dpm2) or (Pigp) and (Piga) and (Pigh) and (Pigq) and (Pigc) and (Dpm2) or (Pigp) and (Pigq) and (Piga) and (Pigh) and (Dpm2) and (Pigc) or (Pigp) and (Pigq) and (Piga) and (Pigh) and (Dpm2) and (Pigc) or (Pigc) and (Pigp) and (Pigq) and (Pigh) and (Piga) and (Dpm2) or (Pigq) and (Pigp) and (Piga) and (Pigh) and (Pigc) and (Dpm2) or (Pigp) and (Pigh) and (Pigq) and (Piga) and (Dpm2) and (Pigc) or (Pigc) and (Pigp) and (Piga) and (Pigh) and (Pigq) and (Dpm2) or (Pigp) and (Piga) and (Pigq) and (Pigh) and (Pigc) and (Dpm2) or (Pigp) and (Pigh) and (Piga) and (Pigq) and (Dpm2) and (Pigc) or (Pigc) and (Pigq) and (Pigp) and (Pigh) and (Piga) and (Dpm2) or (Pigc) and (Pigp) and (Piga) and (Pigh) and (Pigq) and (Dpm2) or (Pigc) and (Pigp) and (Pigq) and (Piga) and (Pigh) and (Dpm2) or (Pigc) and (Pigp) and (Pigq) and (Piga) and (Pigh) and (Dpm2) or (Pigp) and (Piga) and (Pigh) and (Pigq) and (Dpm2) and (Pigc) or (Pigp) and (Pigq) and (Piga) and (Pigh) and (Pigc) and (Dpm2) or (Pigp) and (Pigh) and (Piga) and (Pigq) and (Dpm2) and (Pigc) or (Pigc) and (Pigp) and (Piga) and (Pigq) and (Pigh) and (Dpm2) or (Pigc) and (Pigp) and (Piga) and (Pigh) and (Pigq) and (Dpm2) or (Pigc) and (Pigp) and (Piga) and (Pigq) and (Pigh) and (Dpm2) or (Pigp) and (Pigh) and (Piga) and (Pigq) and (Pigc) and (Dpm2) or (Pigc) and (Pigp) and (Pigq) and (Piga) and (Pigh) and (Dpm2) or (Pigc) and (Pigq) and (Pigp) and (Piga) and (Pigh) and (Dpm2) or (Pigp) and (Pigq) and (Pigh) and (Piga) and (Pigc) and (Dpm2) or (Pigc) and (Pigp) and (Pigq) and (Piga) and (Pigh) and (Dpm2) or (Pigc) and (Pigp) and (Piga) and (Pigq) and (Pigh) and (Dpm2) or (Pigc) and (Pigp) and (Pigq) and (Piga) and (Pigh) and (Dpm2) or (Pigp) and (Pigc) and (Pigq) and (Piga) and (Pigh) and (Dpm2) or (Pigc) and (Pigp) and (Piga) and (Pigh) and (Pigq) and (Dpm2) or (Pigc) and (Pigp) and (Piga) and (Pigh) and (Pigq) and (Dpm2) or (Pigp) and (Pigq) and (Piga) and (Pigh) and (Pigc) and (Dpm2) or (Pigp) and (Piga) and (Pigh) and (Pigq) and (Dpm2) and (Pigc) or (Pigp) and (Piga) and (Pigh) and (Pigq) and (Dpm2) and (Pigc) or (Pigc) and (Pigp) and (Pigh) and (Piga) and (Pigq) and (Dpm2) or (Pigp) and (Pigq) and (Piga) and (Pigh) and (Pigc) and (Dpm2) or (Pigc) and (Pigp) and (Pigq) and (Piga) and (Pigh) and (Dpm2) or (Pigc) and (Pigp) and (Piga) and (Pigq) and (Pigh) and (Dpm2) or (Pigp) and (Pigq) and (Piga) and (Pigh) and (Dpm2) and (Pigc) or (Pigp) and (Piga) and (Pigh) and (Pigq) and (Dpm2) and (Pigc) or (Pigp) and (Pigq) and (Pigh) and (Piga) and (Pigc) and (Dpm2) or (Pigp) and (Pigq) and (Piga) and (Pigh) and (Pigc) and (Dpm2) or (Pigc) and (Pigp) and (Pigq) and (Pigh) and (Piga) and (Dpm2) or (Pigp) and (Pigq) and (Pigh) and (Piga) and (Dpm2) and (Pigc) or (Pigp) and (Pigq) and (Piga) and (Pigh) and (Dpm2) and (Pigc) or (Pigp) and (Piga) and (Pigq) and (Pigh) and (Pigc) and (Dpm2) or (Pigp) and (Pigq) and (Piga) and (Pigh) and (Pigc) and (Dpm2) or (Pigc) and (Pigp) and (Pigq) and (Piga) and (Pigh) and (Dpm2) or (Pigc) and (Pigp) and (Pigh) and (Pigq) and (Piga) and (Dpm2) or (Pigp) and (Piga) and (Pigq) and (Pigh) and (Dpm2) and (Pigc) or (Pigq) and (Pigp) and (Pigh) and (Piga) and (Pigc) and (Dpm2) or (Pigp) and (Pigq) and (Pigh) and (Piga) and (Dpm2) and (Pigc) or (Pigp) and (Piga) and (Pigh) and (Pigq) and (Dpm2) and (Pigc) or (Pigc) and (Pigq) and (Pigp) and (Piga) and (Pigh) and (Dpm2) or (Pigp) and (Piga) and (Pigh) and (Pigq) and (Dpm2) and (Pigc) or (Pigc) and (Pigp) and (Pigq) and (Piga) and (Pigh) and (Dpm2) or (Pigc) and (Pigp) and (Pigh) and (Piga) and (Pigq) and (Dpm2) or (Pigc) and (Pigp) and (Pigq) and (Pigh) and (Piga) and (Dpm2) or (Pigp) and (Piga) and (Pigh) and (Pigq) and (Pigc) and (Dpm2) | -
ACGPID: N-acetylglucosaminylphosphatidylinositol deacetylase | N-Acetyl-D-glucosaminylphosphatidylinositol + H2O → Acetate + D-glucosaminylphosphatidylinositol | cytosol | 3.5.1.89 | Pigl | -
GPIAT: Glucosaminylphosphatidyl inositol acetyltransferase | D-glucosaminylphosphatidylinositol + Palmitoyl-CoA (n-C16:0CoA) → CoA + Glucosaminyl-acylphosphatidylinositol | cytosol | - | Pigw | -

Genes: Pigl, Pigb, Pigw, Pgap1, Pigm, Pigx, Pign, Pigv, Pigo, Pigf, Pigg, Pigz, Pigk, Gpaa1, Pigu, Pigs, Pigt, Pigc, Pigp, Pigh, Piga, Pigq, Dpm2